Pathway: DNA replication - Caulobacter vibrioides CB15
KEGG pathway ccr03030
Organism: Caulobacter vibrioides CB15 (Prokaryotes > Bacteria > Alphaproteobacteria > Caulobacter)
Genes are placed on KEGG's reference pathway by orthology. The organism may not use every step.
Class: Genetic Information Processing > Replication and repair

A complex network of interacting proteins and enzymes is required for DNA replication. Generally, DNA replication follows a multistep enzymatic pathway. At the DNA replication fork, a DNA helicase (DnaB or MCM complex) precedes the DNA synthetic machinery and unwinds the duplex parental DNA in cooperation with the SSB or RPA. On the leading strand, replication occurs continuously in a 5 to 3 direction, whereas on the lagging strand, DNA replication occurs discontinuously by synthesis and joining of short Okazaki fragments. In prokaryotes, the leading strand replication apparatus consists of a DNA polymerase (pol III core), a sliding clamp (beta), and a clamp loader (gamma delta complex). The DNA primase (DnaG) is needed to form RNA primers. Normally, during replication of the lagging-strand DNA template, an RNA primer is removed either by an RNase H or by the 5 to 3 exonuclease activity of DNA pol I, and the DNA ligase joins the Okazaki fragments. In eukaryotes, three DNA polymerases (alpha, delta, and epsilon) have been identified. DNA primase forms a permanent complex with DNA polymerase alpha. PCNA and RFC function as a clamp and a clamp loader. FEN 1 and RNase H1 remove the RNA from the Okazaki fragments and DNA ligase I joins the DNA.

Genes
- CC_0005: DNA polymerase III, epsilon subunit [K02342; EC 2.7.7.7]
- CC_1523: exonuclease [K02342; EC 2.7.7.7]
- CC_1926: DNA polymerase III, alpha subunit [K02337; EC 2.7.7.7]
- CC_0267: DNA polymerase III, gamma and tau subunits [K02343; EC 2.7.7.7]
- CC_1823: DNA polymerase III, delta prime subunit [K02341; EC 2.7.7.7]
- CC_3751: hypothetical protein [K02340; EC 2.7.7.7]
- CC_1693: DNA polymerase III, chi subunit, putative [K02339; EC 2.7.7.7]
- CC_0156: DNA polymerase III, beta subunit [K02338; EC 2.7.7.7]
- CC_1665: replicative DNA helicase [K02314; EC 5.6.2.3]
- CC_3049: DNA primase [K02316; EC 2.7.7.101]
- CC_1468: single-strand binding protein [K03111]
- CC_3365: ribonuclease HI [K03469; EC 3.1.26.4]
- CC_0379: ribonuclease HII [K03470; EC 3.1.26.4]
- CC_3464: DNA polymerase I [K02335; EC 2.7.7.7]
- CC_1522: DNA ligase, NAD-dependent [K01972; EC 6.5.1.2]
